Peptidoglycan biosynthesis in an organism or community that the file does not name
Subsystem of bin32.mdl (vicru93/Community-scale-metabolic-modelling-in-AD), a genome-scale metabolic model of an organism or community that the file does not name. It holds 6 reactions and 8 genes.
The model file names no subsystems; reactions are grouped by the subsystem or pathway that their identifiers have in BiGG, VMH, KEGG or MetaCyc, so a group may be only a fragment of its pathway.

reaction | equation | compartment | EC | gene rule | PMID
rxn03141_c0: UDP-N-acetylmuramoyl-L-alanyl-D-glutamyl-L-lysine:alanyl-D-alanine | ATP + Ala-Ala + UDP-N-acetylmuramoyl-L-alanyl-gamma-D-glutamyl-L-lysine => ADP + Phosphate + H+ + UDPMurAc(oyl-L-Ala-D-gamma-Glu-L-Lys-D-Ala-D-Ala) | cytosol | 6.3.2.10 | bin32_SPAdes_re-assembly_contigs.fa_assembly.RAST.CDS.1641_mRNA and bin32_SPAdes_re-assembly_contigs.fa_assembly.RAST.CDS.1641 | -
rxn03903_c0: UDPMurAc(oyl-L-Ala-D-gamma-Glu-L-Lys-D-Ala-D-Ala):undecaprenyl-phosphate phospho-N-acetylmuramoyl-pentapeptide-transferase | Undecaprenylphosphate + UDPMurAc(oyl-L-Ala-D-gamma-Glu-L-Lys-D-Ala-D-Ala) <=> UMP + MurAc(oyl-L-Ala-D-gamma-Glu-L-Lys-D-Ala-D-Ala)-diphospho- undecaprenol | cytosol | 2.7.8.13 | bin32_SPAdes_re-assembly_contigs.fa_assembly.RAST.CDS.1642_mRNA and bin32_SPAdes_re-assembly_contigs.fa_assembly.RAST.CDS.1642 | -
rxn03904_c0: UDP-N-acetylmuramoyl-L-alanyl-gamma-D-glutamyl-meso-2,6-diaminopimeloyl-D-alanyl-D-alanine:undecaprenyl-phosphate phospho-N-acetylmuramoyl-pentapeptide-transferase | Undecaprenylphosphate + UDP-N-acetylmuramoyl-L-alanyl-D-glutamyl-6-carboxy-L-lysyl-D-alanyl- D-alanine <=> UMP + Undecaprenyl-diphospho-N-acetylmuramoyl-L-alanyl-D-glutamyl-meso-2-6-diaminopimeloyl-D-alanyl-D-alanine | cytosol | 2.7.8.13 | bin32_SPAdes_re-assembly_contigs.fa_assembly.RAST.CDS.1642_mRNA and bin32_SPAdes_re-assembly_contigs.fa_assembly.RAST.CDS.1642 | -
rxn03408_c0: UDP-N-acetyl-D-glucosamine:undecaprenyl-diphospho-N-acetylmuramoyl-L-alanyl-gamma-D-glutamyl-meso-2,6-diaminopimeloyl-D-alanyl-D-alanine 4-beta-N-acetylglucosaminlytransferase | UDP-N-acetylglucosamine + Undecaprenyl-diphospho-N-acetylmuramoyl-L-alanyl-D-glutamyl-meso-2-6-diaminopimeloyl-D-alanyl-D-alanine <=> UDP + Undecaprenyl-diphospho-N-acetylmuramoyl--N-acetylglucosamine-L-ala-D-glu-meso-2-6-diaminopimeloyl-D-ala-D-ala | cytosol | 2.4.1.227 | bin32_SPAdes_re-assembly_contigs.fa_assembly.RAST.CDS.894 and bin32_SPAdes_re-assembly_contigs.fa_assembly.RAST.CDS.894_mRNA | -
rxn03933_c0: UDP-N-acetyl-D-glucosamine:N-acetyl-alpha-D-muramyl(oyl-L-Ala-gamma-D-Glu-L-Lys-D-Ala-D-Ala)-diphosphoundecaprenol 4-beta-N-acetylglucosaminlytransferase | UDP-N-acetylglucosamine + MurAc(oyl-L-Ala-D-gamma-Glu-L-Lys-D-Ala-D-Ala)-diphospho- undecaprenol <=> UDP + Undecaprenyl-diphospho-N-acetylmuramoyl-(N-acetylglucosamine)-L-alanyl-gamma-D-glutamyl-L-lysyl-D-alanyl-D-alanine | cytosol | 2.4.1.227 | bin32_SPAdes_re-assembly_contigs.fa_assembly.RAST.CDS.894 and bin32_SPAdes_re-assembly_contigs.fa_assembly.RAST.CDS.894_mRNA | -
rxn03901_c0: Undecaprenyl-diphosphate phosphohydrolase | H2O + Bactoprenyl diphosphate => Phosphate + 2 H+ + Undecaprenylphosphate | cytosol | 3.6.1.27 | bin32_SPAdes_re-assembly_contigs.fa_assembly.RAST.CDS.2229_mRNA and bin32_SPAdes_re-assembly_contigs.fa_assembly.RAST.CDS.2229 | -

Genes: bin32_SPAdes_re-assembly_contigs.fa_assembly.RAST.CDS.894, bin32_SPAdes_re-assembly_contigs.fa_assembly.RAST.CDS.894_mRNA, bin32_SPAdes_re-assembly_contigs.fa_assembly.RAST.CDS.1642_mRNA, bin32_SPAdes_re-assembly_contigs.fa_assembly.RAST.CDS.1642, bin32_SPAdes_re-assembly_contigs.fa_assembly.RAST.CDS.1641_mRNA, bin32_SPAdes_re-assembly_contigs.fa_assembly.RAST.CDS.1641, bin32_SPAdes_re-assembly_contigs.fa_assembly.RAST.CDS.2229_mRNA, bin32_SPAdes_re-assembly_contigs.fa_assembly.RAST.CDS.2229